A KEGG organism pathway
Organism: Thermosynechococcus sichuanensis (Prokaryotes > Bacteria > Cyanobacteriota > Thermosynechococcus)
Projected from a reference pathway through KEGG orthologs, so not all of it need apply to this organism.
Only part of this genome's gene assignments is listed here.

[Reaction sequence 1 (genes listed for only part of it)]
1. Pyruvate => (S)-2-Acetolactate. (S)-2-Acetolactate + CO2 <=> 2 Pyruvate (R00226, EC 2.2.1.6). Catalysed by acetolactate synthase I/II/III large subunit: D3A95_10945, ilvB (D3A95_12225); acetolactate synthase I/III small subunit: ilvN (D3A95_04075).
2. (S)-2-Acetolactate <=> 3-Hydroxy-3-methyl-2-oxobutanoic acid (R05071, EC 1.1.1.86). Catalysed by ketol-acid reductoisomerase: ilvC (D3A95_07660).
3. 3-Hydroxy-3-methyl-2-oxobutanoic acid => (R)-2,3-Dihydroxy-3-methylbutanoate. (R)-2,3-Dihydroxy-3-methylbutanoate + NADP+ <=> 3-Hydroxy-3-methyl-2-oxobutanoic acid + NADPH + H+ (R04440, EC 1.1.1.86). Catalysed by ketol-acid reductoisomerase: ilvC.
* Alternative to steps 2-3: (S)-2-Acetolactate => (R)-2,3-Dihydroxy-3-methylbutanoate. (R)-2,3-Dihydroxy-3-methylbutanoate + NADP+ <=> (S)-2-Acetolactate + NADPH + H+ (R04439, EC 1.1.1.86). Catalysed by ketol-acid reductoisomerase: ilvC.
4. (R)-2,3-Dihydroxy-3-methylbutanoate => 3-Methyl-2-oxobutanoic acid. (R)-2,3-Dihydroxy-3-methylbutanoate <=> 3-Methyl-2-oxobutanoic acid + H2O (R04441, EC 4.2.1.9). Catalysed by dihydroxy-acid dehydratase: ilvD (D3A95_00595).
5. 3-Methyl-2-oxobutanoic acid <=> L-Valine. Reaction R01214.
6. New starting compound: 2-Oxobutanoate => (S)-2-Aceto-2-hydroxybutanoate. Pyruvate + 2-Oxobutanoate <=> (S)-2-Aceto-2-hydroxybutanoate + CO2 (R08648, EC 2.2.1.6). Catalysed by acetolactate synthase I/II/III large subunit: D3A95_10945, ilvB; acetolactate synthase I/III small subunit: ilvN.
7. (S)-2-Aceto-2-hydroxybutanoate <=> (R)-3-Hydroxy-3-methyl-2-oxopentanoate (R05069, EC 1.1.1.86). Catalysed by ketol-acid reductoisomerase: ilvC.
8. (R)-3-Hydroxy-3-methyl-2-oxopentanoate => (R)-2,3-Dihydroxy-3-methylpentanoate. (R)-2,3-Dihydroxy-3-methylpentanoate + NADP+ <=> (R)-3-Hydroxy-3-methyl-2-oxopentanoate + NADPH + H+ (R05068, EC 1.1.1.86). Catalysed by ketol-acid reductoisomerase: ilvC.
9. (R)-2,3-Dihydroxy-3-methylpentanoate => (S)-3-Methyl-2-oxopentanoic acid. (R)-2,3-Dihydroxy-3-methylpentanoate <=> (S)-3-Methyl-2-oxopentanoic acid + H2O (R05070, EC 4.2.1.9). Catalysed by dihydroxy-acid dehydratase: ilvD.
10. (S)-3-Methyl-2-oxopentanoic acid <=> L-Isoleucine. Reaction R02199.

[Reaction sequence 2 (genes listed for only part of it)]
1. Oxaloacetate + Acetyl-CoA => Citrate. Citrate + CoA <=> Acetyl-CoA + H2O + Oxaloacetate (R00351, EC 2.3.3.5). Catalysed by 2-methylcitrate synthase: D3A95_12570.
2. Citrate => Isocitrate. Citrate <=> cis-Aconitate + H2O (R01325, EC 4.2.1.3). Catalysed by aconitate hydratase 2 / 2-methylisocitrate dehydratase: acnB (D3A95_01720). Then: Isocitrate <=> cis-Aconitate + H2O (R01900, EC 4.2.1.3). Catalysed by aconitate hydratase 2 / 2-methylisocitrate dehydratase: acnB. Alternatively: Citrate <=> Isocitrate (R01324, EC 4.2.1.3). Catalysed by aconitate hydratase 2 / 2-methylisocitrate dehydratase: acnB.
3. Isocitrate => 2-Oxoglutarate. Reaction R01899 then R00268 or R00267 or R00709.

[Reaction sequence 3 (genes listed for only part of it)]
1. L-Glutamate => N-Acetyl-L-glutamate. Acetyl-CoA + L-Glutamate <=> CoA + N-Acetyl-L-glutamate (R00259, EC 2.3.1.1). Catalysed by glutamate N-acetyltransferase / amino-acid N-acetyltransferase: argJ (D3A95_05975).
2. N-Acetyl-L-glutamate => N-Acetyl-L-glutamate 5-phosphate. ATP + N-Acetyl-L-glutamate <=> ADP + N-Acetyl-L-glutamate 5-phosphate (R02649, EC 2.7.2.8). Catalysed by acetylglutamate kinase: argB (D3A95_12980).
3. N-Acetyl-L-glutamate 5-phosphate => N-Acetyl-L-glutamate 5-semialdehyde. Reaction R03443.
4. N-Acetyl-L-glutamate 5-semialdehyde => N-Acetylornithine. Reaction R02283.
5. N-Acetylornithine => L-Ornithine. N-Acetylornithine + L-Glutamate <=> L-Ornithine + N-Acetyl-L-glutamate (R02282, EC 2.3.1.35). Catalysed by glutamate N-acetyltransferase / amino-acid N-acetyltransferase: argJ.

[Reaction sequence 4 (genes listed for only part of it)]
1. 3-Methyl-2-oxobutanoic acid + Acetyl-CoA => alpha-Isopropylmalate. Reaction R01213.
2. alpha-Isopropylmalate => (2R,3S)-3-Isopropylmalate. alpha-Isopropylmalate <=> 2-Isopropylmaleate + H2O (R03968, EC 4.2.1.33). Catalysed by 3-isopropylmalate/(R)-2-methylmalate dehydratase large subunit: leuC (D3A95_04600); 3-isopropylmalate/(R)-2-methylmalate dehydratase small subunit: leuD (D3A95_09985). Then: (2R,3S)-3-Isopropylmalate <=> 2-Isopropylmaleate + H2O (R04001, EC 4.2.1.33). Catalysed by 3-isopropylmalate/(R)-2-methylmalate dehydratase large subunit: leuC; 3-isopropylmalate/(R)-2-methylmalate dehydratase small subunit: leuD.
3. (2R,3S)-3-Isopropylmalate => 4-Methyl-2-oxopentanoate. (2R,3S)-3-Isopropylmalate + NAD+ <=> (2S)-2-Isopropyl-3-oxosuccinate + NADH + H+ (R04426, EC 1.1.1.85). Catalysed by 3-isopropylmalate dehydrogenase: leuB (D3A95_06205). Then: 4-Methyl-2-oxopentanoate + CO2 <=> (2S)-2-Isopropyl-3-oxosuccinate (R01652). Non-enzymatic.

[Reaction sequence 5 (genes listed for only part of it)]
1. Pyruvate => (R)-2-Methylmalate. Reaction R07399.
2. (R)-2-Methylmalate => 2-Methylmaleate. (R)-2-Methylmalate <=> 2-Methylmaleate + H2O (R03896, EC 4.2.1.35). Catalysed by 3-isopropylmalate/(R)-2-methylmalate dehydratase large subunit: leuC; 3-isopropylmalate/(R)-2-methylmalate dehydratase small subunit: leuD.
3. 2-Methylmaleate => D-erythro-3-Methylmalate. 2-Methylmaleate + H2O <=> D-erythro-3-Methylmalate (R03898, EC 4.2.1.35). Catalysed by 3-isopropylmalate/(R)-2-methylmalate dehydratase large subunit: leuC; 3-isopropylmalate/(R)-2-methylmalate dehydratase small subunit: leuD.
4. D-erythro-3-Methylmalate => 2-Oxobutanoate. 2-Oxobutanoate + CO2 + NADH + H+ <=> D-erythro-3-Methylmalate + NAD+ (R00994, EC 1.1.1.85). Catalysed by 3-isopropylmalate dehydrogenase: leuB.

[Further reactions]
* Links 2-Oxoglutarate + L-Phenylalanine and L-Glutamate + Phenylpyruvate. L-Phenylalanine + 2-Oxoglutarate <=> Phenylpyruvate + L-Glutamate (R00694, EC 2.6.1.1). Catalysed by aspartate aminotransferase: D3A95_08785.
* Links 2-Oxoglutarate + L-Tyrosine and L-Glutamate + 3-(4-Hydroxyphenyl)pyruvate. L-Tyrosine + 2-Oxoglutarate <=> 3-(4-Hydroxyphenyl)pyruvate + L-Glutamate (R00734, EC 2.6.1.1). Catalysed by aspartate aminotransferase: D3A95_08785.
* 2-Oxoglutarate => Succinyl-CoA. 2-Oxoglutarate + CoA + NAD+ <=> Succinyl-CoA + CO2 + NADH + H+ (R08549, EC 1.2.1.105). Catalysed by dihydrolipoyl dehydrogenase: lpdA (D3A95_04015).
* 2-Oxoadipate => Glutaryl-CoA. 2-Oxoadipate + CoA + NAD+ <=> Glutaryl-CoA + CO2 + NADH + H+ (R01933, EC 1.2.1.-). Catalysed by dihydrolipoyl dehydrogenase: lpdA.
* Pyruvate => Acetyl-CoA. Pyruvate + CoA + NAD+ <=> Acetyl-CoA + CO2 + NADH + H+ (R00209, EC 1.2.1.104). Catalysed by pyruvate dehydrogenase E1 component subunit alpha: pdhA (D3A95_01595); dihydrolipoyl dehydrogenase: lpdA; pyruvate dehydrogenase E2 component (dihydrolipoyllysine-residue acetyltransferase): D3A95_12210.
* 3-Methyl-2-oxobutanoic acid => 2-Methylpropanoyl-CoA. 3-Methyl-2-oxobutanoic acid + CoA + NAD+ <=> 2-Methylpropanoyl-CoA + CO2 + NADH + H+ (R01210, EC 1.2.1.25). Catalysed by dihydrolipoyl dehydrogenase: lpdA.
* (S)-3-Methyl-2-oxopentanoic acid => (S)-2-Methylbutanoyl-CoA. (S)-3-Methyl-2-oxopentanoic acid + CoA + NAD+ <=> (S)-2-Methylbutanoyl-CoA + CO2 + NADH + H+ (R03171, EC 1.2.1.25). Catalysed by dihydrolipoyl dehydrogenase: lpdA.
* Oxaloacetate <=> L-Aspartate. L-Aspartate + 2-Oxoglutarate <=> Oxaloacetate + L-Glutamate (R00355, EC 2.6.1.1). Catalysed by aspartate aminotransferase: D3A95_08785.
* alpha-Isopropylmalate => (2R,3S)-3-Isopropylmalate. (2R,3S)-3-Isopropylmalate <=> alpha-Isopropylmalate (R10170, EC 4.2.1.33). Catalysed by 3-isopropylmalate/(R)-2-methylmalate dehydratase large subunit: leuC; 3-isopropylmalate/(R)-2-methylmalate dehydratase small subunit: leuD.
* (2R,3S)-3-Isopropylmalate => 4-Methyl-2-oxopentanoate. (2R,3S)-3-Isopropylmalate + NAD+ <=> 4-Methyl-2-oxopentanoate + CO2 + NADH + H+ (R10052, EC 1.1.1.85). Catalysed by 3-isopropylmalate dehydrogenase: leuB.
* 4-Methyl-2-oxopentanoate => 3-Methylbutanoyl-CoA. 4-Methyl-2-oxopentanoate + CoA + NAD+ <=> 3-Methylbutanoyl-CoA + CO2 + NADH + H+ (R01651, EC 1.2.1.25). Catalysed by dihydrolipoyl dehydrogenase: lpdA.
* 2-(2'-Methylthio)ethylmalic acid <=> 3-(2'-Methylthio)ethylmalic acid (R08620, EC 4.2.1.170). Catalysed by 3-isopropylmalate/(R)-2-methylmalate dehydratase large subunit: leuC.
* 2-(3'-Methylthio)propylmalic acid <=> 3-(3'-Methylthio)propylmalic acid (R08624, EC 4.2.1.170). Catalysed by 3-isopropylmalate/(R)-2-methylmalate dehydratase large subunit: leuC.
* 2-(4'-Methylthio)butylmalic acid <=> 3-(4'-Methylthio)butylmalic acid (R08628, EC 4.2.1.170). Catalysed by 3-isopropylmalate/(R)-2-methylmalate dehydratase large subunit: leuC.
* 2-(5'-Methylthio)pentylmalic acid <=> 3-(5'-Methylthio)pentylmalic acid (R08634, EC 4.2.1.170). Catalysed by 3-isopropylmalate/(R)-2-methylmalate dehydratase large subunit: leuC.
* 2-(6'-Methylthio)hexylmalic acid <=> 3-(6'-Methylthio)hexylmalic acid (R08641, EC 4.2.1.170). Catalysed by 3-isopropylmalate/(R)-2-methylmalate dehydratase large subunit: leuC.
* 2-(7'-Methylthio)heptylmalic acid <=> 3-(7'-Methylthio)heptylmalic acid (R08645, EC 4.2.1.170). Catalysed by 3-isopropylmalate/(R)-2-methylmalate dehydratase large subunit: leuC.

The pathway described above: 2-Oxocarboxylic acid metabolism - Thermosynechococcus sichuanensis
KEGG pathway tsq01210
Class: Pathway map

[Modules complete in this genome]
* Valine/isoleucine biosynthesis, pyruvate => valine / 2-oxobutanoate => isoleucine (M00019)
* Ornithine biosynthesis, glutamate => ornithine (M00028)
* Citrate cycle, first carbon oxidation, oxaloacetate => 2-oxoglutarate (M00010)
* Leucine biosynthesis, 2-oxoisovalerate => 2-oxoisocaproate (M00432)
